Threonine and Lysine Metabolism in an organism or community that the file does not name
Subsystem of B_dorei (behzadk/ParaGEM), a genome-scale metabolic model of an organism or community that the file does not name. It holds 13 reactions and 11 genes.
The model file names no subsystems; reactions are grouped by the subsystem or pathway that their identifiers have in BiGG, VMH, KEGG or MetaCyc, so a group may be only a fragment of its pathway.

reaction | equation | compartment | EC | gene rule | PMID
Aspartate kinase | L-Aspartate + ATP <=> 4-Phospho-L-aspartate + ADP | cytosol | 2.7.2.4 | EEB23993_1 or EEB26540_1 | -
Aspartate-semialdehyde dehydrogenase | L-Aspartate 4-semialdehyde + NADP+ + Phosphate <=> 4-Phospho-L-aspartate + H+ + NADPH | cytosol | 1.2.1.11 | EEB27155_1 | -
L-allo-threonine dehydrogenase | L-Allo-threonine + NADP+ <=> L-2-Amino-3-oxobutanoate + H+ + NADPH | cytosol | 1.1.1.381 | EEB23485_1 | -
Homoserine dehydrogenase (NADPH) | L-Homoserine + NADP+ <=> L-Aspartate 4-semialdehyde + H+ + NADPH | cytosol | 1.1.1.3 | EEB23993_1 | -
Dihydrodipicolinate synthase | L-Aspartate 4-semialdehyde + Pyruvate => 2,3-Dihydrodipicolinate + H+ + 2 H2O | cytosol | - | EEB24861_1 | -
Dihydrodipicolinate reductase (NADPH) | 2,3-Dihydrodipicolinate + H+ + NADPH => NADP+ + 2,3,4,5-Tetrahydrodipicolinate | cytosol | 1.3.1.26 | EEB25470_1 | -
Tetrahydrodipicolinate succinylase | H2O + Succinyl-CoA + 2,3,4,5-Tetrahydrodipicolinate => CoA + N-Succinyl-2-L-amino-6-oxoheptanedioate | cytosol | 2.3.1.117 | EEB23254_1 or EEB23279_1 | -
Succinyldiaminopimelate transaminase | 2-Oxoglutarate + N-Succinyl-LL-2,6-diaminoheptanedioate <=> L-Glutamate + N-Succinyl-2-L-amino-6-oxoheptanedioate | cytosol | 2.6.1.17 | EEB24009_1 | -
Phospho-L-threonine phosphatase (periplasmic) | H2O + L-Threonine O-3-phosphate => Phosphate + L-Threonine | periplasm | 3.1.3 | - | -
Succinyl-diaminopimelate desuccinylase | H2O + N-Succinyl-LL-2,6-diaminoheptanedioate => LL-2,6-Diaminoheptanedioate + Succinate | cytosol | 3.5.1.18 | - | -
Diaminopimelate epimerase | LL-2,6-Diaminoheptanedioate <=> Meso-2,6-Diaminoheptanedioate | cytosol | 5.1.1.7 | EEB23192_1 | -
Diaminopimelate decarboxylase | Meso-2,6-Diaminoheptanedioate + H+ => CO2 + L-Lysine | cytosol | 4.1.1.20 | EEB26539_1 | -
Threonine synthase | H2O + O-Phospho-L-homoserine => Phosphate + L-Threonine | cytosol | 4.2.3.1 | - | -